One subsystem of ecModel_batch (SysBioChalmers/EnzymeConstrained_humanModels), a genome-scale metabolic model of Homo sapiens: 476 reactions and 501 genes (part 1 of 2).

reaction | equation | compartment | EC | gene rule | PMID
(arm) | cocaine + H2O -> pmet_HMR_8643 | cytosol | - | CES5A or CES3 or CES2 or CES1 or ENSG00000261972 or ENSG00000262243 | -
(No1) | pmet_HMR_8643 [cytosol] + 4.2669e-07 prot_Q6NT32 [extracellular] -> benzoate [cytosol] + ecgonine-methyl ester [cytosol] + H+ [cytosol] | several | - | CES5A | -
(No2) | pmet_HMR_8643 [cytosol] + 4.2669e-07 prot_Q6UWW8 [extracellular] -> benzoate [cytosol] + ecgonine-methyl ester [cytosol] + H+ [cytosol] | several | - | CES3 | -
(No3) | pmet_HMR_8643 [cytosol] + 1.1958e-07 prot_O00748 [extracellular] -> benzoate [cytosol] + ecgonine-methyl ester [cytosol] + H+ [cytosol] | several | - | CES2 | -
(No4) | pmet_HMR_8643 [cytosol] + 4.2669e-07 prot_P23141 [extracellular] -> benzoate [cytosol] + ecgonine-methyl ester [cytosol] + H+ [cytosol] | several | - | CES1 | -
(No1) | cocaine [endoplasmic reticulum] + H2O [endoplasmic reticulum] + 1.1958e-07 prot_O00748 [extracellular] -> benzoate [endoplasmic reticulum] + ecgonine-methyl ester [endoplasmic reticulum] + H+ [endoplasmic reticulum] | several | - | CES2 | -
(arm) | hippurate + SAM -> pmet_HMR_9474 | cytosol | - | COMT or LRRC51 or TOMT | -
(No1) | 0.00028058 prot_P21964 [extracellular] + pmet_HMR_9474 [cytosol] -> O-methylhippurate [cytosol] + SAH [cytosol] | several | - | COMT | -
(No2) | 0.00028058 prot_Q8WZ04 [extracellular] + pmet_HMR_9474 [cytosol] -> O-methylhippurate [cytosol] + SAH [cytosol] | several | - | LRRC51 | -
(No1) | H2O + lactose-6-phosphate + 1.6276e-06 prot_P09848 + 1.6276e-06 prot_P16278 + 1.6276e-06 prot_Q6UWU2 + 1.6276e-06 prot_Q6ZT21 -> lactose + Pi | extracellular | - | LCT and GLB1L and GLB1 and TMPPE | -
(arm) | gamma-glutamyl-beta-cyanoalanine + H2O -> pmet_HMR_9571 | extracellular | - | GGT5 or GGT1 or GGTLC2 or GGT7 or ENSG00000133475 or GGT6 or GGTLC3 | -
(No1) | 2.4155e-07 prot_P36269 + pmet_HMR_9571 -> glutamate + H+ + L-3-cyanoalanine | extracellular | - | GGT5 | -
(arm) | glutamate + 2 H+ + L-3-cyanoalanine -> pmet_HMR_9572 | extracellular | - | GGT5 or GGT1 or GGTLC2 or GGT7 or ENSG00000133475 or GGT6 or GGTLC3 | -
(No1) | 2.4155e-07 prot_P36269 + pmet_HMR_9572 -> CO2 + gamma-glutamyl-3-aminopropiononitrile + H2O | extracellular | - | GGT5 | -
(No2) | 2.4155e-07 prot_P19440 + pmet_HMR_9572 -> CO2 + gamma-glutamyl-3-aminopropiononitrile + H2O | extracellular | - | GGT1 | -
(No3) | 2.4155e-07 prot_Q14390 + pmet_HMR_9572 -> CO2 + gamma-glutamyl-3-aminopropiononitrile + H2O | extracellular | - | GGTLC2 | -
(No4) | 2.4155e-07 prot_Q9UJ14 + pmet_HMR_9572 -> CO2 + gamma-glutamyl-3-aminopropiononitrile + H2O | extracellular | - | GGT7 | -
(No5) | 2.4155e-07 prot_P36268 + pmet_HMR_9572 -> CO2 + gamma-glutamyl-3-aminopropiononitrile + H2O | extracellular | - | ENSG00000133475 | -
(No6) | 2.4155e-07 prot_Q6P531 + pmet_HMR_9572 -> CO2 + gamma-glutamyl-3-aminopropiononitrile + H2O | extracellular | - | GGT6 | -
(No7) | 2.4155e-07 prot_B5MD39 + pmet_HMR_9572 -> CO2 + gamma-glutamyl-3-aminopropiononitrile + H2O | extracellular | - | GGTLC3 | -
(No2) | 2.4155e-07 prot_P19440 + pmet_HMR_9571 -> glutamate + H+ + L-3-cyanoalanine | extracellular | - | GGT1 | -
(No3) | 2.4155e-07 prot_Q14390 + pmet_HMR_9571 -> glutamate + H+ + L-3-cyanoalanine | extracellular | - | GGTLC2 | -
(No4) | 2.4155e-07 prot_Q9UJ14 + pmet_HMR_9571 -> glutamate + H+ + L-3-cyanoalanine | extracellular | - | GGT7 | -
(No5) | 2.4155e-07 prot_P36268 + pmet_HMR_9571 -> glutamate + H+ + L-3-cyanoalanine | extracellular | - | ENSG00000133475 | -
(No6) | 2.4155e-07 prot_Q6P531 + pmet_HMR_9571 -> glutamate + H+ + L-3-cyanoalanine | extracellular | - | GGT6 | -
(No7) | 2.4155e-07 prot_B5MD39 + pmet_HMR_9571 -> glutamate + H+ + L-3-cyanoalanine | extracellular | - | GGTLC3 | -
HMR_9489 | [phosphorylase A] + 4 H2O -> 2 [phosphorylase B] + 4 Pi | cytosol | 3.1.3.17 | - | -
(arm) | 2 [phosphorylase B] + 4 ATP -> pmet_HMR_9488 | cytosol | - | (PHKA1 and PHKB and PHKG1) or PHKA2 or CALM2 or PHKG2 or CALM3 or CALM1 | -
(No1) | pmet_HMR_9488 [cytosol] + 1.1455e-05 prot_P46020 [extracellular] + 1.1455e-05 prot_Q16816 [extracellular] + 1.1455e-05 prot_Q93100 [extracellular] -> [phosphorylase A] [cytosol] + 4 ADP [cytosol] | several | - | PHKA1 and PHKB and PHKG1 | -
(No2) | pmet_HMR_9488 [cytosol] + 1.1455e-05 prot_P46019 [extracellular] -> [phosphorylase A] [cytosol] + 4 ADP [cytosol] | several | - | PHKA2 | -
(No3) | pmet_HMR_9488 [cytosol] + 1.1455e-05 prot_P0DP24 [extracellular] -> [phosphorylase A] [cytosol] + 4 ADP [cytosol] | several | - | CALM2 | -
(No4) | pmet_HMR_9488 [cytosol] + 1.1455e-05 prot_P15735 [extracellular] -> [phosphorylase A] [cytosol] + 4 ADP [cytosol] | several | - | PHKG2 | -
(No5) | pmet_HMR_9488 [cytosol] + 1.1455e-05 prot_P0DP25 [extracellular] -> [phosphorylase A] [cytosol] + 4 ADP [cytosol] | several | - | CALM3 | -
(No6) | pmet_HMR_9488 [cytosol] + 1.1455e-05 prot_P0DP23 [extracellular] -> [phosphorylase A] [cytosol] + 4 ADP [cytosol] | several | - | CALM1 | -
HMR_9494 | [myosin light chain]-phosphate + H2O -> m00190c + Pi | cytosol | 3.1.3.53 | - | -
(arm) | m00190c + ATP -> pmet_HMR_9493 | cytosol | - | MYLK or MYLK2 or OBSL1 or MYLK3 or MYLK4 | -
(No1) | pmet_HMR_9493 [cytosol] + 5.3729e-05 prot_Q15746 [extracellular] -> [myosin light chain]-phosphate [cytosol] + ADP [cytosol] | several | - | MYLK | -
(No2) | pmet_HMR_9493 [cytosol] + 5.3729e-05 prot_Q9H1R3 [extracellular] -> [myosin light chain]-phosphate [cytosol] + ADP [cytosol] | several | - | MYLK2 | -
(No3) | pmet_HMR_9493 [cytosol] + 1.7361 prot_O75147 [extracellular] -> [myosin light chain]-phosphate [cytosol] + ADP [cytosol] | several | - | OBSL1 | -
(No4) | pmet_HMR_9493 [cytosol] + 5.3729e-05 prot_Q32MK0 [extracellular] -> [myosin light chain]-phosphate [cytosol] + ADP [cytosol] | several | - | MYLK3 | -
(No5) | pmet_HMR_9493 [cytosol] + 1.7361 prot_Q86YV6 [extracellular] -> [myosin light chain]-phosphate [cytosol] + ADP [cytosol] | several | - | MYLK4 | -
(arm) | [pyruvate dehydrogenase (acetyl transferring)]-phosphate + H2O -> pmet_HMR_9516 | cytosol | - | PDP1 or PDP2 | -
(No1) | pmet_HMR_9516 [cytosol] + 4.8309e-05 prot_Q9P0J1 [extracellular] -> [pyruvate dehydrogenase (acetyl transferring)] [cytosol] + Pi [cytosol] | several | - | PDP1 | -
(arm) | [pyruvate dehydrogenase (acetyl transferring)] + ATP -> pmet_HMR_9517 | cytosol | - | PDK4 or PDK2 or PDK3 or PDK1 | -
(No1) | 8.8183e-05 prot_Q16654 [extracellular] + pmet_HMR_9517 [cytosol] -> [pyruvate dehydrogenase (acetyl transferring)]-phosphate [cytosol] + ADP [cytosol] + H+ [cytosol] | several | - | PDK4 | -
(No2) | pmet_HMR_9517 [cytosol] + 8.8183e-05 prot_Q15119 [extracellular] -> [pyruvate dehydrogenase (acetyl transferring)]-phosphate [cytosol] + ADP [cytosol] + H+ [cytosol] | several | - | PDK2 | -
(No3) | pmet_HMR_9517 [cytosol] + 8.8183e-05 prot_Q15120 [extracellular] -> [pyruvate dehydrogenase (acetyl transferring)]-phosphate [cytosol] + ADP [cytosol] + H+ [cytosol] | several | - | PDK3 | -
(No4) | pmet_HMR_9517 [cytosol] + 8.8183e-05 prot_Q15118 [extracellular] -> [pyruvate dehydrogenase (acetyl transferring)]-phosphate [cytosol] + ADP [cytosol] + H+ [cytosol] | several | - | PDK1 | -
(No2) | pmet_HMR_9516 [cytosol] + 4.8309e-05 prot_Q9P2J9 [extracellular] -> [pyruvate dehydrogenase (acetyl transferring)] [cytosol] + Pi [cytosol] | several | - | PDP2 | -
(No1) | GTP [cytosol] + L-hydroxylysine [cytosol] + 0.00019984 prot_A2RU49 [extracellular] -> GDP [cytosol] + 5-Phosphonooxy-L-lysine [cytosol] | several | - | HYKK | -
(No1) | H2O [cytosol] + 5-Phosphonooxy-L-lysine [cytosol] + 0.0086806 prot_Q8IUZ5 [extracellular] -> 2-aminoadipate 6-semialdehyde [cytosol] + H+ [cytosol] + NH3 [cytosol] + Pi [cytosol] | several | - | PHYKPL | -
(reversible) (No1) | GDP [cytosol] + 5-Phosphonooxy-L-lysine [cytosol] + 2.5253e-06 prot_A2RU49 [extracellular] -> GTP [cytosol] + L-hydroxylysine [cytosol] | several | - | HYKK | -
(arm) | [protein] + ATP -> pmet_HMR_9577 | cytosol | - | (TGFBR1 and TGFBR2) or (IKBKB and CHUK) or (CSNK2A1 and ENSG00000232960) or (TRPM7 and TRPM6) or (CSNK2A2 and ENSG00000232960) or (CSNK2A2 and CSNK2A1 and ENSG00000232960) or (CDK8 and CDK19) or (RAF1 and BRAF) or CAMKK1 or PRKAR2B or MAP3K14 or MAP3K9 or CDKL3 or MARK4 or CDKL5 or CAMK1G or CDK11A or DYRK4 or MAP4K3 or MAP4K5 or CLK1 or PRKCH or VRK2 or MAP2K3 or DAPK2 or TRIO or MAPK9 or EIF2AK2 or CDK14 or CAMK2B or RIOK2 or CDK17 or WNK1 or HIPK2 or PKN2 or MAP2K4 or SLK or PRKCQ or CDK13 or PRKCZ or ROCK1 or MAST4 or MAPK6 or TESK2 or CAMK2A or MAP4K4 or RPS6KA2 or MYO3B or PRKACA or RPS6KA6 or SPEG or MARK2 or STK10 or MAP3K13 or NUAK1 or MARK3 or MAP2K7 or PAK3 or ARAF or MKNK1 or MOK or STK17B or ULK2 or MAP3K4 or MAST2 or EIF2AK1 or NLK or AURKA or MAPKAPK5 or IRAK3 or MAP3K20 or MAP3K1 or MYO3A or SRPK1 or CDC7 or MAST3 or MKNK2 or MAPK1 or CDKL1 or VRK1 or RPS6KA5 or SGK2 or STK4 or PAK5 or RIOK3 or PIM2 or CDK16 or STK24 or MAPK3 or SGK3 or RIPK2 or STK3 or MAP4K1 or DMPK or VRK3 or AURKC or DYRK1B or AKT2 or PRKD2 or MAST1 or CDK6 or PRKAG2 or LIMK1 or TESK1 or MAPK8 or BMPR1A or MAP3K8 or RPS6KB1 or PRKAR1A or MAP2K6 or MAPK10 or HIPK3 or CAMKK2 or MAK or MAPK14 or STK38 or CILK1 or PRP4K or TTK or CERT1 or CLK4 or CSNK1A1 or PRKAR2A or NEK11 or MAPKAPK3 or ACVR2B or NEK4 or ACVR1 or STK16 or PASK or STK25 or PRKD3 or AAK1 or MARK1 or AKT3 or CDK18 or NEK2 or RPS6KA1 or STK11 or SGK1 or NEK6 or NEK9 or MASTL or ACVR2A or CIT or PKN1 or CDK2 or ACVR1C or RIOK1 or GTF2F1 or STK35 or WNK4 or PRKCG or MAP2K2 or DYRK2 or PKMYT1 or EIF2AK4 or RIPK3 or PRKCSH or STK33 or PAK4 or MAP3K10 or PNCK or LATS1 or PRKAB2 or PRKAA1 or DSTYK or DCLK1 or CSNK1G2 or CDK7 or IRAK2 or CAMK1 or ROCK2 or ERN2 or STK26 or TAOK3 or SRPK2 or MAP3K7 or AMHR2 or CDK4 or ACVR1B or NEK3 or RPS6KC1 or CDK9 or PRPF4 or PIM1 or RIPK1 or NEK1 or MAP2K5 or ENSG00000137843 or CDK15 or PRKG2 or BMPR1B or BMP2K or CDKL2 or ACVRL1 or MAP3K12 or TSSK4 or ULK3 or PDPK1 or MINK1 or CSNK1D or MAPK4 or HUNK or AKT1 or PLK4 or MAP3K6 or PRKACB or DYRK3 or MAP3K21 or CDC42BPA or CAMK2D or PLK2 or MYLK4 or TLK2 or CASK or TAF1 or PSKH2 or CAMK2G or PAK1 or ATM or CHEK1 or TAOK2 or LATS2 or CSNK1G3 or NEK7 or UHMK1 or CAMK4 or STK32B or PRKCA or LRRK1 or TNIK or TTN or CDK20 or MAPK13 or BUB1B or SMG1 or DYRK1A or PINK1 or PSKH1 or KALRN or PKN3 or BRSK1 or TAOK1 or SIK3 or NEK8 or RPS6KA4 or PRKAA2 or TSSK3 or MAPKAPK2 or HIPK1 or STK36 or NUAK2 or PRKCI or SNRK or PRKCD or STK17A or CDK5 or FASTK or PRKACG or WNK2 or MELK or STK32C or ILK or WEE1 or MAPK7 or PRKCB or PLK1 or CDK12 or DAPK3 or ULK4 or MAP4K2 or PBK or MLKL or MAP2K1 or CSNK1G1 or STK32A or BUB1 or MAP3K2 or SIK2 or CDK1 or DCLK2 or PRKCE or CDC42BPG or EIF2AK3 or TP53RK or MOS or OXSR1 or MAP3K11 or PLK3 or BRSK2 or ATR or RPS6KB2 or CLK2 or ULK1 or RPS6KA3 or TSSK6 or ERN1 or GAK or AURKB or CLK3 or CSNK1A1L or PAK2 or MAP3K15 or MAPK15 or LMTK1 or LIMK2 or CAMK1D or RIPK4 or TBK1 or CHEK2 or PRKX or IRAK1 or PRKD1 or SRPK3 or CDK10 or MAPK11 or PRKG1 or BCR or MAPK12 or PRKAR1B or SBK1 or LRRK2 or STK31 or PIK3R4 or WNK3 or DAPK1 or NEK5 or MAP3K5 or IRAK4 or PIM3 or TLK1 or STK39 or CDC42BPB or MAP3K3 or BMPR2 or WHR1 or CSNK2B or CDKL4 or TSSK2 or ENSG00000206342 or ENSG00000206406 or STK38L or TSSK1B or CSNK1E or WEE2 or ENSG00000224398 or ENSG00000224774 or ENSG00000226033 or ENSG00000226257 or ENSG00000228875 or ENSG00000230700 or ENSG00000234947 or ENSG00000236250 or CDK11B or CDK3 or PRKDC or ENSG00000261893 or ENSG00000263042 or IKBKE or ENSG00000274205 or ENSG00000275199 or ENSG00000277273 or ENSG00000281320 or ENSG00000281877 or ENSG00000282928 or ENSG00000284096 or ENSG00000285140 or ENSG00000285379 | -
(No1) | pmet_HMR_9577 [cytosol] + 2.8058e-05 prot_P36897 [extracellular] + 2.8058e-05 prot_P37173 [extracellular] -> ADP [cytosol] + phosphoprotein [cytosol] | several | - | TGFBR1 and TGFBR2 | -
(arm) | H2O + phosphoprotein -> pmet_HMR_9578 | cytosol | - | (PPP3CA and PPP3R1) or (PPP2R1A and PPP2CA) or (PPP2CB and PPP2R1A and PPP2R2A) or PPP5C or PHLPP2 or CTDP1 or PPP2R3A or PPP2R2C or DUSP13B or DUSP12 or PHLPP1 or SSH1 or PPEF1 or PPM1F or CDKN3 or PPM1A or PPP3CB or DUSP3 or PTPMT1 or DUSP16 or EPM2A or DUSP22 or PPM1G or PPP6C or PPP1R3C or DUSP1 or DUSP4 or PPP3CC or RPAP2 or STYXL1 or DUSP9 or PPP1R1B or ILKAP or DUSP26 or PPP1R1A or PPP2R1B or PPM1B or DUSP5 or DUSP6 or SSH2 or DUSP10 or DUSP11 or CTDSP1 or CTDSPL or DUSP15 or PPP4C or PPP1R3A or PPEF2 or PPP2R2B or DUSP2 or DUSP23 or SSU72 or DUSP19 or PPM1K or DUSP7 or PPM1M or UBLCP1 or DUSP18 or ENSG00000167393 or PPM1D or PPP1CA or SSH3 or PPM1E or CTDSP2 or PPP1R2 or DUSP8 or PPP1CC or PPP3R2 or DUSP28 or DUSP29 or DUSP21 or STYXL2 or PPP1CB or PGAM5 or ENSG00000273793 or ENSG00000273850 or ENSG00000275932 or DUSP14 or ENSG00000276438 or ENSG00000278165 or ENSG00000280962 or ENSG00000281660 or ENSG00000282752 or ENSG00000285206 | -
(No1) | pmet_HMR_9578 [cytosol] + 1.634e-06 prot_P63098 [extracellular] + 1.634e-06 prot_Q08209 [extracellular] -> [protein] [cytosol] + Pi [cytosol] | several | - | PPP3CA and PPP3R1 | -
(No2) | pmet_HMR_9578 [cytosol] + 1.634e-06 prot_P30153 [extracellular] + 1.634e-06 prot_P67775 [extracellular] -> [protein] [cytosol] + Pi [cytosol] | several | - | PPP2R1A and PPP2CA | -
(No3) | pmet_HMR_9578 [cytosol] + 1.634e-06 prot_P30153 [extracellular] + 1.634e-06 prot_P62714 [extracellular] + 1.634e-06 prot_P63151 [extracellular] -> [protein] [cytosol] + Pi [cytosol] | several | - | PPP2CB and PPP2R1A and PPP2R2A | -
(No4) | pmet_HMR_9578 [cytosol] + 1.634e-06 prot_P53041 [extracellular] -> [protein] [cytosol] + Pi [cytosol] | several | - | PPP5C | -
(No5) | pmet_HMR_9578 [cytosol] + 1.634e-06 prot_Q6ZVD8 [extracellular] -> [protein] [cytosol] + Pi [cytosol] | several | - | PHLPP2 | -
(No6) | pmet_HMR_9578 [cytosol] + 1.634e-06 prot_Q9Y5B0 [extracellular] -> [protein] [cytosol] + Pi [cytosol] | several | - | CTDP1 | -
(No7) | pmet_HMR_9578 [cytosol] + 2.8607e-07 prot_Q06190 [extracellular] -> [protein] [cytosol] + Pi [cytosol] | several | - | PPP2R3A | -
(No8) | pmet_HMR_9578 [cytosol] + 2.8607e-07 prot_Q9Y2T4 [extracellular] -> [protein] [cytosol] + Pi [cytosol] | several | - | PPP2R2C | -
(No9) | 1.0767e-06 prot_Q6B8I1 [extracellular] + pmet_HMR_9578 [cytosol] -> [protein] [cytosol] + Pi [cytosol] | several | - | DUSP13B | -
(No10) | 1.0767e-06 prot_Q9UNI6 [extracellular] + pmet_HMR_9578 [cytosol] -> [protein] [cytosol] + Pi [cytosol] | several | - | DUSP12 | -
(No11) | pmet_HMR_9578 [cytosol] + 1.634e-06 prot_O60346 [extracellular] -> [protein] [cytosol] + Pi [cytosol] | several | - | PHLPP1 | -
(No12) | 1.0767e-06 prot_Q8WYL5 [extracellular] + pmet_HMR_9578 [cytosol] -> [protein] [cytosol] + Pi [cytosol] | several | - | SSH1 | -
(No13) | pmet_HMR_9578 [cytosol] + 1.634e-06 prot_O14829 [extracellular] -> [protein] [cytosol] + Pi [cytosol] | several | - | PPEF1 | -
(No14) | pmet_HMR_9578 [cytosol] + 1.634e-06 prot_P49593 [extracellular] -> [protein] [cytosol] + Pi [cytosol] | several | - | PPM1F | -
(No15) | 1.0767e-06 prot_Q16667 [extracellular] + pmet_HMR_9578 [cytosol] -> [protein] [cytosol] + Pi [cytosol] | several | - | CDKN3 | -
(No16) | pmet_HMR_9578 [cytosol] + 1.634e-06 prot_P35813 [extracellular] -> [protein] [cytosol] + Pi [cytosol] | several | - | PPM1A | -
(No17) | pmet_HMR_9578 [cytosol] + 1.634e-06 prot_P16298 [extracellular] -> [protein] [cytosol] + Pi [cytosol] | several | - | PPP3CB | -
(No18) | 1.0767e-06 prot_P51452 [extracellular] + pmet_HMR_9578 [cytosol] -> [protein] [cytosol] + Pi [cytosol] | several | - | DUSP3 | -
(No19) | 1.0767e-06 prot_Q8WUK0 [extracellular] + pmet_HMR_9578 [cytosol] -> [protein] [cytosol] + Pi [cytosol] | several | - | PTPMT1 | -
(No20) | 1.0767e-06 prot_Q9BY84 [extracellular] + pmet_HMR_9578 [cytosol] -> [protein] [cytosol] + Pi [cytosol] | several | - | DUSP16 | -
(No21) | 2.8607e-07 prot_O95278 [extracellular] + pmet_HMR_9578 [cytosol] -> [protein] [cytosol] + Pi [cytosol] | several | - | EPM2A | -
(No22) | 1.0767e-06 prot_Q9NRW4 [extracellular] + pmet_HMR_9578 [cytosol] -> [protein] [cytosol] + Pi [cytosol] | several | - | DUSP22 | -
(No23) | pmet_HMR_9578 [cytosol] + 1.634e-06 prot_O15355 [extracellular] -> [protein] [cytosol] + Pi [cytosol] | several | - | PPM1G | -
(No24) | pmet_HMR_9578 [cytosol] + 1.634e-06 prot_O00743 [extracellular] -> [protein] [cytosol] + Pi [cytosol] | several | - | PPP6C | -
(No25) | 2.8607e-07 prot_Q9UQK1 [extracellular] + pmet_HMR_9578 [cytosol] -> [protein] [cytosol] + Pi [cytosol] | several | - | PPP1R3C | -
(No26) | 1.0767e-06 prot_P28562 [extracellular] + pmet_HMR_9578 [cytosol] -> [protein] [cytosol] + Pi [cytosol] | several | - | DUSP1 | -
(No27) | 1.0767e-06 prot_Q13115 [extracellular] + pmet_HMR_9578 [cytosol] -> [protein] [cytosol] + Pi [cytosol] | several | - | DUSP4 | -
(No28) | pmet_HMR_9578 [cytosol] + 1.634e-06 prot_P48454 [extracellular] -> [protein] [cytosol] + Pi [cytosol] | several | - | PPP3CC | -
(No29) | pmet_HMR_9578 [cytosol] + 1.634e-06 prot_Q8IXW5 [extracellular] -> [protein] [cytosol] + Pi [cytosol] | several | - | RPAP2 | -
(No30) | 2.8607e-07 prot_Q9Y6J8 [extracellular] + pmet_HMR_9578 [cytosol] -> [protein] [cytosol] + Pi [cytosol] | several | - | STYXL1 | -
(No31) | 1.0767e-06 prot_Q99956 [extracellular] + pmet_HMR_9578 [cytosol] -> [protein] [cytosol] + Pi [cytosol] | several | - | DUSP9 | -
(No32) | pmet_HMR_9578 [cytosol] + 2.8607e-07 prot_Q9UD71 [extracellular] -> [protein] [cytosol] + Pi [cytosol] | several | - | PPP1R1B | -
(No33) | pmet_HMR_9578 [cytosol] + 1.634e-06 prot_Q9H0C8 [extracellular] -> [protein] [cytosol] + Pi [cytosol] | several | - | ILKAP | -
(No34) | 1.0767e-06 prot_Q9BV47 [extracellular] + pmet_HMR_9578 [cytosol] -> [protein] [cytosol] + Pi [cytosol] | several | - | DUSP26 | -
(No35) | pmet_HMR_9578 [cytosol] + 2.8607e-07 prot_Q13522 [extracellular] -> [protein] [cytosol] + Pi [cytosol] | several | - | PPP1R1A | -
(No36) | pmet_HMR_9578 [cytosol] + 2.8607e-07 prot_P30154 [extracellular] -> [protein] [cytosol] + Pi [cytosol] | several | - | PPP2R1B | -
(No37) | pmet_HMR_9578 [cytosol] + 1.634e-06 prot_O75688 [extracellular] -> [protein] [cytosol] + Pi [cytosol] | several | - | PPM1B | -
(No38) | 1.0767e-06 prot_Q16690 [extracellular] + pmet_HMR_9578 [cytosol] -> [protein] [cytosol] + Pi [cytosol] | several | - | DUSP5 | -
(No39) | 1.0767e-06 prot_Q16828 [extracellular] + pmet_HMR_9578 [cytosol] -> [protein] [cytosol] + Pi [cytosol] | several | - | DUSP6 | -
(No40) | 1.0767e-06 prot_Q76I76 [extracellular] + pmet_HMR_9578 [cytosol] -> [protein] [cytosol] + Pi [cytosol] | several | - | SSH2 | -
(No41) | 1.0767e-06 prot_Q9Y6W6 [extracellular] + pmet_HMR_9578 [cytosol] -> [protein] [cytosol] + Pi [cytosol] | several | - | DUSP10 | -
(No42) | 2.8607e-07 prot_O75319 [extracellular] + pmet_HMR_9578 [cytosol] -> [protein] [cytosol] + Pi [cytosol] | several | - | DUSP11 | -
(No43) | pmet_HMR_9578 [cytosol] + 1.634e-06 prot_Q9GZU7 [extracellular] -> [protein] [cytosol] + Pi [cytosol] | several | - | CTDSP1 | -
(No44) | pmet_HMR_9578 [cytosol] + 1.634e-06 prot_O15194 [extracellular] -> [protein] [cytosol] + Pi [cytosol] | several | - | CTDSPL | -
(No45) | 1.0767e-06 prot_Q9H1R2 [extracellular] + pmet_HMR_9578 [cytosol] -> [protein] [cytosol] + Pi [cytosol] | several | - | DUSP15 | -
(No46) | pmet_HMR_9578 [cytosol] + 1.634e-06 prot_P60510 [extracellular] -> [protein] [cytosol] + Pi [cytosol] | several | - | PPP4C | -
(No47) | pmet_HMR_9578 [cytosol] + 2.8607e-07 prot_Q16821 [extracellular] -> [protein] [cytosol] + Pi [cytosol] | several | - | PPP1R3A | -
(No48) | pmet_HMR_9578 [cytosol] + 1.634e-06 prot_O14830 [extracellular] -> [protein] [cytosol] + Pi [cytosol] | several | - | PPEF2 | -
(No49) | pmet_HMR_9578 [cytosol] + 2.8607e-07 prot_Q00005 [extracellular] -> [protein] [cytosol] + Pi [cytosol] | several | - | PPP2R2B | -
(No50) | 1.0767e-06 prot_Q05923 [extracellular] + pmet_HMR_9578 [cytosol] -> [protein] [cytosol] + Pi [cytosol] | several | - | DUSP2 | -
(No2) | pmet_HMR_9577 [cytosol] + 2.8058e-05 prot_O14920 [extracellular] + 2.8058e-05 prot_O15111 [extracellular] -> ADP [cytosol] + phosphoprotein [cytosol] | several | - | IKBKB and CHUK | -
(No3) | pmet_HMR_9577 [cytosol] + 1.7361 prot_P68400 [extracellular] -> ADP [cytosol] + phosphoprotein [cytosol] | several | - | CSNK2A1 | -
(No4) | pmet_HMR_9577 [cytosol] + 1.7361 prot_Q96QT4 [extracellular] + 1.7361 prot_Q9BX84 [extracellular] -> ADP [cytosol] + phosphoprotein [cytosol] | several | - | TRPM7 and TRPM6 | -
(No5) | pmet_HMR_9577 [cytosol] + 1.7361 prot_P19784 [extracellular] -> ADP [cytosol] + phosphoprotein [cytosol] | several | - | CSNK2A2 | -
(No6) | pmet_HMR_9577 [cytosol] + 1.7361 prot_P68400 [extracellular] + 1.7361 prot_P19784 [extracellular] -> ADP [cytosol] + phosphoprotein [cytosol] | several | - | CSNK2A2 and CSNK2A1 | -
(No7) | pmet_HMR_9577 [cytosol] + 0.00099206 prot_P49336 [extracellular] + 0.00099206 prot_Q9BWU1 [extracellular] -> ADP [cytosol] + phosphoprotein [cytosol] | several | - | CDK8 and CDK19 | -
(No8) | pmet_HMR_9577 [cytosol] + 1.7361 prot_P04049 [extracellular] + 1.7361 prot_P15056 [extracellular] -> ADP [cytosol] + phosphoprotein [cytosol] | several | - | RAF1 and BRAF | -
(No9) | pmet_HMR_9577 [cytosol] + 2.8058e-05 prot_Q8N5S9 [extracellular] -> ADP [cytosol] + phosphoprotein [cytosol] | several | - | CAMKK1 | -
(No10) | pmet_HMR_9577 [cytosol] + 2.1368e-06 prot_P31323 [extracellular] -> ADP [cytosol] + phosphoprotein [cytosol] | several | - | PRKAR2B | -
(No11) | pmet_HMR_9577 [cytosol] + 0.0010684 prot_Q99558 [extracellular] -> ADP [cytosol] + phosphoprotein [cytosol] | several | - | MAP3K14 | -
(No12) | pmet_HMR_9577 [cytosol] + 0.0010684 prot_P80192 [extracellular] -> ADP [cytosol] + phosphoprotein [cytosol] | several | - | MAP3K9 | -
(No13) | pmet_HMR_9577 [cytosol] + 0.00099206 prot_Q8IVW4 [extracellular] -> ADP [cytosol] + phosphoprotein [cytosol] | several | - | CDKL3 | -
(No14) | pmet_HMR_9577 [cytosol] + 1.7361 prot_Q96L34 [extracellular] -> ADP [cytosol] + phosphoprotein [cytosol] | several | - | MARK4 | -
(No15) | pmet_HMR_9577 [cytosol] + 0.00099206 prot_O76039 [extracellular] -> ADP [cytosol] + phosphoprotein [cytosol] | several | - | CDKL5 | -
(No16) | pmet_HMR_9577 [cytosol] + 2.8058e-05 prot_Q96NX5 [extracellular] -> ADP [cytosol] + phosphoprotein [cytosol] | several | - | CAMK1G | -
(No17) | pmet_HMR_9577 [cytosol] + 0.00099206 prot_Q9UQ88 [extracellular] -> ADP [cytosol] + phosphoprotein [cytosol] | several | - | CDK11A | -
(No18) | 5.291e-05 prot_Q9NR20 [extracellular] + pmet_HMR_9577 [cytosol] -> ADP [cytosol] + phosphoprotein [cytosol] | several | - | DYRK4 | -
(No19) | pmet_HMR_9577 [cytosol] + 1.7361 prot_Q8IVH8 [extracellular] -> ADP [cytosol] + phosphoprotein [cytosol] | several | - | MAP4K3 | -
(No20) | pmet_HMR_9577 [cytosol] + 1.7361 prot_Q9Y4K4 [extracellular] -> ADP [cytosol] + phosphoprotein [cytosol] | several | - | MAP4K5 | -
(No21) | 5.291e-05 prot_P49759 [extracellular] + pmet_HMR_9577 [cytosol] -> ADP [cytosol] + phosphoprotein [cytosol] | several | - | CLK1 | -
(No22) | pmet_HMR_9577 [cytosol] + 2.8058e-05 prot_P24723 [extracellular] -> ADP [cytosol] + phosphoprotein [cytosol] | several | - | PRKCH | -
(No23) | pmet_HMR_9577 [cytosol] + 1.7361 prot_Q86Y07 [extracellular] -> ADP [cytosol] + phosphoprotein [cytosol] | several | - | VRK2 | -
(No24) | 0.003268 prot_P46734 [extracellular] + pmet_HMR_9577 [cytosol] -> ADP [cytosol] + phosphoprotein [cytosol] | several | - | MAP2K3 | -
(No25) | pmet_HMR_9577 [cytosol] + 1.7361 prot_Q9UIK4 [extracellular] -> ADP [cytosol] + phosphoprotein [cytosol] | several | - | DAPK2 | -
(No26) | pmet_HMR_9577 [cytosol] + 1.7361 prot_O75962 [extracellular] -> ADP [cytosol] + phosphoprotein [cytosol] | several | - | TRIO | -
(No27) | pmet_HMR_9577 [cytosol] + 0.00028345 prot_P45984 [extracellular] -> ADP [cytosol] + phosphoprotein [cytosol] | several | - | MAPK9 | -
(No28) | pmet_HMR_9577 [cytosol] + 5.0505e-06 prot_P19525 [extracellular] -> ADP [cytosol] + phosphoprotein [cytosol] | several | - | EIF2AK2 | -
(No29) | pmet_HMR_9577 [cytosol] + 0.00099206 prot_O94921 [extracellular] -> ADP [cytosol] + phosphoprotein [cytosol] | several | - | CDK14 | -
(No30) | pmet_HMR_9577 [cytosol] + 2.8058e-05 prot_Q13554 [extracellular] -> ADP [cytosol] + phosphoprotein [cytosol] | several | - | CAMK2B | -
(No31) | pmet_HMR_9577 [cytosol] + 1.7361 prot_Q9BVS4 [extracellular] -> ADP [cytosol] + phosphoprotein [cytosol] | several | - | RIOK2 | -
(No32) | pmet_HMR_9577 [cytosol] + 0.00099206 prot_Q00537 [extracellular] -> ADP [cytosol] + phosphoprotein [cytosol] | several | - | CDK17 | -
(No33) | pmet_HMR_9577 [cytosol] + 1.7361 prot_Q9H4A3 [extracellular] -> ADP [cytosol] + phosphoprotein [cytosol] | several | - | WNK1 | -
(No34) | pmet_HMR_9577 [cytosol] + 1.7361 prot_Q9H2X6 [extracellular] -> ADP [cytosol] + phosphoprotein [cytosol] | several | - | HIPK2 | -
(No35) | pmet_HMR_9577 [cytosol] + 2.8058e-05 prot_Q16513 [extracellular] -> ADP [cytosol] + phosphoprotein [cytosol] | several | - | PKN2 | -
(No36) | 0.003268 prot_P45985 [extracellular] + pmet_HMR_9577 [cytosol] -> ADP [cytosol] + phosphoprotein [cytosol] | several | - | MAP2K4 | -
(No37) | pmet_HMR_9577 [cytosol] + 1.7361 prot_Q9H2G2 [extracellular] -> ADP [cytosol] + phosphoprotein [cytosol] | several | - | SLK | -
(No38) | pmet_HMR_9577 [cytosol] + 2.8058e-05 prot_Q04759 [extracellular] -> ADP [cytosol] + phosphoprotein [cytosol] | several | - | PRKCQ | -
(No39) | pmet_HMR_9577 [cytosol] + 0.00099206 prot_Q14004 [extracellular] -> ADP [cytosol] + phosphoprotein [cytosol] | several | - | CDK13 | -
(No40) | pmet_HMR_9577 [cytosol] + 2.8058e-05 prot_Q05513 [extracellular] -> ADP [cytosol] + phosphoprotein [cytosol] | several | - | PRKCZ | -
(No41) | pmet_HMR_9577 [cytosol] + 1.7361 prot_Q13464 [extracellular] -> ADP [cytosol] + phosphoprotein [cytosol] | several | - | ROCK1 | -
(No42) | pmet_HMR_9577 [cytosol] + 1.7361 prot_O15021 [extracellular] -> ADP [cytosol] + phosphoprotein [cytosol] | several | - | MAST4 | -
(No43) | pmet_HMR_9577 [cytosol] + 0.00028345 prot_Q16659 [extracellular] -> ADP [cytosol] + phosphoprotein [cytosol] | several | - | MAPK6 | -
(No44) | 5.291e-05 prot_Q96S53 [extracellular] + pmet_HMR_9577 [cytosol] -> ADP [cytosol] + phosphoprotein [cytosol] | several | - | TESK2 | -
(No45) | pmet_HMR_9577 [cytosol] + 2.8058e-05 prot_Q9UQM7 [extracellular] -> ADP [cytosol] + phosphoprotein [cytosol] | several | - | CAMK2A | -
(No46) | pmet_HMR_9577 [cytosol] + 1.7361 prot_O95819 [extracellular] -> ADP [cytosol] + phosphoprotein [cytosol] | several | - | MAP4K4 | -
(No47) | pmet_HMR_9577 [cytosol] + 1.7361 prot_Q15349 [extracellular] -> ADP [cytosol] + phosphoprotein [cytosol] | several | - | RPS6KA2 | -
(No48) | pmet_HMR_9577 [cytosol] + 1.7361 prot_Q8WXR4 [extracellular] -> ADP [cytosol] + phosphoprotein [cytosol] | several | - | MYO3B | -
(No49) | pmet_HMR_9577 [cytosol] + 1.4172e-05 prot_P17612 [extracellular] -> ADP [cytosol] + phosphoprotein [cytosol] | several | - | PRKACA | -
(No50) | pmet_HMR_9577 [cytosol] + 1.7361 prot_Q9UK32 [extracellular] -> ADP [cytosol] + phosphoprotein [cytosol] | several | - | RPS6KA6 | -
(No51) | pmet_HMR_9577 [cytosol] + 1.7361 prot_Q15772 [extracellular] -> ADP [cytosol] + phosphoprotein [cytosol] | several | - | SPEG | -
(No52) | pmet_HMR_9577 [cytosol] + 1.7361 prot_Q7KZI7 [extracellular] -> ADP [cytosol] + phosphoprotein [cytosol] | several | - | MARK2 | -
(No53) | pmet_HMR_9577 [cytosol] + 1.7361 prot_O94804 [extracellular] -> ADP [cytosol] + phosphoprotein [cytosol] | several | - | STK10 | -
(No54) | pmet_HMR_9577 [cytosol] + 0.0010684 prot_O43283 [extracellular] -> ADP [cytosol] + phosphoprotein [cytosol] | several | - | MAP3K13 | -
(No55) | pmet_HMR_9577 [cytosol] + 1.7361 prot_O60285 [extracellular] -> ADP [cytosol] + phosphoprotein [cytosol] | several | - | NUAK1 | -
(No56) | pmet_HMR_9577 [cytosol] + 1.7361 prot_P27448 [extracellular] -> ADP [cytosol] + phosphoprotein [cytosol] | several | - | MARK3 | -
(No57) | 0.003268 prot_O14733 [extracellular] + pmet_HMR_9577 [cytosol] -> ADP [cytosol] + phosphoprotein [cytosol] | several | - | MAP2K7 | -
(No58) | pmet_HMR_9577 [cytosol] + 1.7361 prot_O75914 [extracellular] -> ADP [cytosol] + phosphoprotein [cytosol] | several | - | PAK3 | -
(No59) | pmet_HMR_9577 [cytosol] + 1.7361 prot_P10398 [extracellular] -> ADP [cytosol] + phosphoprotein [cytosol] | several | - | ARAF | -
(No60) | pmet_HMR_9577 [cytosol] + 1.7361 prot_Q9BUB5 [extracellular] -> ADP [cytosol] + phosphoprotein [cytosol] | several | - | MKNK1 | -
(No61) | pmet_HMR_9577 [cytosol] + 0.00099206 prot_Q9UQ07 [extracellular] -> ADP [cytosol] + phosphoprotein [cytosol] | several | - | MOK | -
(No62) | pmet_HMR_9577 [cytosol] + 1.7361 prot_O94768 [extracellular] -> ADP [cytosol] + phosphoprotein [cytosol] | several | - | STK17B | -
(No63) | pmet_HMR_9577 [cytosol] + 1.7361 prot_Q8IYT8 [extracellular] -> ADP [cytosol] + phosphoprotein [cytosol] | several | - | ULK2 | -
(No64) | pmet_HMR_9577 [cytosol] + 0.0010684 prot_Q9Y6R4 [extracellular] -> ADP [cytosol] + phosphoprotein [cytosol] | several | - | MAP3K4 | -
(No65) | pmet_HMR_9577 [cytosol] + 1.7361 prot_Q6P0Q8 [extracellular] -> ADP [cytosol] + phosphoprotein [cytosol] | several | - | MAST2 | -
(No66) | pmet_HMR_9577 [cytosol] + 1.7361 prot_Q9BQI3 [extracellular] -> ADP [cytosol] + phosphoprotein [cytosol] | several | - | EIF2AK1 | -
(No67) | pmet_HMR_9577 [cytosol] + 0.00028345 prot_Q9UBE8 [extracellular] -> ADP [cytosol] + phosphoprotein [cytosol] | several | - | NLK | -
(No68) | pmet_HMR_9577 [cytosol] + 1.7361 prot_O14965 [extracellular] -> ADP [cytosol] + phosphoprotein [cytosol] | several | - | AURKA | -
(No69) | pmet_HMR_9577 [cytosol] + 1.7361 prot_Q8IW41 [extracellular] -> ADP [cytosol] + phosphoprotein [cytosol] | several | - | MAPKAPK5 | -
(No70) | pmet_HMR_9577 [cytosol] + 1.7361 prot_Q9Y616 [extracellular] -> ADP [cytosol] + phosphoprotein [cytosol] | several | - | IRAK3 | -
(No71) | pmet_HMR_9577 [cytosol] + 0.0010684 prot_Q9NYL2 [extracellular] -> ADP [cytosol] + phosphoprotein [cytosol] | several | - | MAP3K20 | -
(No72) | pmet_HMR_9577 [cytosol] + 0.0010684 prot_Q13233 [extracellular] -> ADP [cytosol] + phosphoprotein [cytosol] | several | - | MAP3K1 | -
(No73) | pmet_HMR_9577 [cytosol] + 1.7361 prot_Q8NEV4 [extracellular] -> ADP [cytosol] + phosphoprotein [cytosol] | several | - | MYO3A | -
(No74) | pmet_HMR_9577 [cytosol] + 1.7361 prot_Q96SB4 [extracellular] -> ADP [cytosol] + phosphoprotein [cytosol] | several | - | SRPK1 | -
(No75) | pmet_HMR_9577 [cytosol] + 1.7361 prot_O00311 [extracellular] -> ADP [cytosol] + phosphoprotein [cytosol] | several | - | CDC7 | -
(No76) | pmet_HMR_9577 [cytosol] + 1.7361 prot_O60307 [extracellular] -> ADP [cytosol] + phosphoprotein [cytosol] | several | - | MAST3 | -
(No77) | pmet_HMR_9577 [cytosol] + 1.7361 prot_Q9HBH9 [extracellular] -> ADP [cytosol] + phosphoprotein [cytosol] | several | - | MKNK2 | -
(No78) | pmet_HMR_9577 [cytosol] + 0.00028345 prot_P28482 [extracellular] -> ADP [cytosol] + phosphoprotein [cytosol] | several | - | MAPK1 | -
(No79) | pmet_HMR_9577 [cytosol] + 0.00099206 prot_Q00532 [extracellular] -> ADP [cytosol] + phosphoprotein [cytosol] | several | - | CDKL1 | -
(No80) | pmet_HMR_9577 [cytosol] + 1.7361 prot_Q99986 [extracellular] -> ADP [cytosol] + phosphoprotein [cytosol] | several | - | VRK1 | -
(No81) | pmet_HMR_9577 [cytosol] + 1.7361 prot_O75582 [extracellular] -> ADP [cytosol] + phosphoprotein [cytosol] | several | - | RPS6KA5 | -
(No82) | pmet_HMR_9577 [cytosol] + 1.7361 prot_Q9HBY8 [extracellular] -> ADP [cytosol] + phosphoprotein [cytosol] | several | - | SGK2 | -
(No83) | pmet_HMR_9577 [cytosol] + 1.7361 prot_Q13043 [extracellular] -> ADP [cytosol] + phosphoprotein [cytosol] | several | - | STK4 | -
(No84) | pmet_HMR_9577 [cytosol] + 1.7361 prot_Q9P286 [extracellular] -> ADP [cytosol] + phosphoprotein [cytosol] | several | - | PAK5 | -
(No85) | pmet_HMR_9577 [cytosol] + 1.7361 prot_O14730 [extracellular] -> ADP [cytosol] + phosphoprotein [cytosol] | several | - | RIOK3 | -
(No86) | pmet_HMR_9577 [cytosol] + 1.7361 prot_Q9P1W9 [extracellular] -> ADP [cytosol] + phosphoprotein [cytosol] | several | - | PIM2 | -
(No87) | pmet_HMR_9577 [cytosol] + 0.00099206 prot_Q00536 [extracellular] -> ADP [cytosol] + phosphoprotein [cytosol] | several | - | CDK16 | -
(No88) | pmet_HMR_9577 [cytosol] + 1.7361 prot_Q9Y6E0 [extracellular] -> ADP [cytosol] + phosphoprotein [cytosol] | several | - | STK24 | -
(No89) | pmet_HMR_9577 [cytosol] + 0.00028345 prot_P27361 [extracellular] -> ADP [cytosol] + phosphoprotein [cytosol] | several | - | MAPK3 | -
(No90) | pmet_HMR_9577 [cytosol] + 1.7361 prot_Q96BR1 [extracellular] -> ADP [cytosol] + phosphoprotein [cytosol] | several | - | SGK3 | -
(No91) | pmet_HMR_9577 [cytosol] + 5.0505e-06 prot_O43353 [extracellular] -> ADP [cytosol] + phosphoprotein [cytosol] | several | - | RIPK2 | -
(No92) | pmet_HMR_9577 [cytosol] + 1.7361 prot_Q13188 [extracellular] -> ADP [cytosol] + phosphoprotein [cytosol] | several | - | STK3 | -
(No93) | pmet_HMR_9577 [cytosol] + 1.7361 prot_Q92918 [extracellular] -> ADP [cytosol] + phosphoprotein [cytosol] | several | - | MAP4K1 | -
(No94) | pmet_HMR_9577 [cytosol] + 1.7361 prot_Q09013 [extracellular] -> ADP [cytosol] + phosphoprotein [cytosol] | several | - | DMPK | -
(No95) | pmet_HMR_9577 [cytosol] + 2.1368e-06 prot_Q8IV63 [extracellular] -> ADP [cytosol] + phosphoprotein [cytosol] | several | - | VRK3 | -
(No96) | pmet_HMR_9577 [cytosol] + 1.7361 prot_Q9UQB9 [extracellular] -> ADP [cytosol] + phosphoprotein [cytosol] | several | - | AURKC | -
(No97) | 5.291e-05 prot_Q9Y463 [extracellular] + pmet_HMR_9577 [cytosol] -> ADP [cytosol] + phosphoprotein [cytosol] | several | - | DYRK1B | -
(No98) | pmet_HMR_9577 [cytosol] + 1.7361 prot_P31751 [extracellular] -> ADP [cytosol] + phosphoprotein [cytosol] | several | - | AKT2 | -
(No99) | pmet_HMR_9577 [cytosol] + 2.8058e-05 prot_Q9BZL6 [extracellular] -> ADP [cytosol] + phosphoprotein [cytosol] | several | - | PRKD2 | -
(No100) | pmet_HMR_9577 [cytosol] + 1.7361 prot_Q9Y2H9 [extracellular] -> ADP [cytosol] + phosphoprotein [cytosol] | several | - | MAST1 | -
(No101) | pmet_HMR_9577 [cytosol] + 0.00099206 prot_Q00534 [extracellular] -> ADP [cytosol] + phosphoprotein [cytosol] | several | - | CDK6 | -
(No102) | pmet_HMR_9577 [cytosol] + 2.1368e-06 prot_Q9UGJ0 [extracellular] -> ADP [cytosol] + phosphoprotein [cytosol] | several | - | PRKAG2 | -
(No103) | pmet_HMR_9577 [cytosol] + 1.7361 prot_P53667 [extracellular] -> ADP [cytosol] + phosphoprotein [cytosol] | several | - | LIMK1 | -
(No104) | 5.291e-05 prot_Q15569 [extracellular] + pmet_HMR_9577 [cytosol] -> ADP [cytosol] + phosphoprotein [cytosol] | several | - | TESK1 | -
(No105) | pmet_HMR_9577 [cytosol] + 0.00028345 prot_P45983 [extracellular] -> ADP [cytosol] + phosphoprotein [cytosol] | several | - | MAPK8 | -
(No106) | pmet_HMR_9577 [cytosol] + 2.8058e-05 prot_P36894 [extracellular] -> ADP [cytosol] + phosphoprotein [cytosol] | several | - | BMPR1A | -
(No107) | pmet_HMR_9577 [cytosol] + 0.0010684 prot_P41279 [extracellular] -> ADP [cytosol] + phosphoprotein [cytosol] | several | - | MAP3K8 | -
(No108) | pmet_HMR_9577 [cytosol] + 1.7361 prot_P23443 [extracellular] -> ADP [cytosol] + phosphoprotein [cytosol] | several | - | RPS6KB1 | -
(No109) | pmet_HMR_9577 [cytosol] + 2.1368e-06 prot_P10644 [extracellular] -> ADP [cytosol] + phosphoprotein [cytosol] | several | - | PRKAR1A | -
(No110) | 0.003268 prot_P52564 [extracellular] + pmet_HMR_9577 [cytosol] -> ADP [cytosol] + phosphoprotein [cytosol] | several | - | MAP2K6 | -
(No111) | pmet_HMR_9577 [cytosol] + 0.00028345 prot_P53779 [extracellular] -> ADP [cytosol] + phosphoprotein [cytosol] | several | - | MAPK10 | -
(No112) | pmet_HMR_9577 [cytosol] + 1.7361 prot_Q9H422 [extracellular] -> ADP [cytosol] + phosphoprotein [cytosol] | several | - | HIPK3 | -
(No113) | pmet_HMR_9577 [cytosol] + 2.8058e-05 prot_Q96RR4 [extracellular] -> ADP [cytosol] + phosphoprotein [cytosol] | several | - | CAMKK2 | -
(No114) | pmet_HMR_9577 [cytosol] + 1.7361 prot_P20794 [extracellular] -> ADP [cytosol] + phosphoprotein [cytosol] | several | - | MAK | -
(No115) | pmet_HMR_9577 [cytosol] + 0.00028345 prot_Q16539 [extracellular] -> ADP [cytosol] + phosphoprotein [cytosol] | several | - | MAPK14 | -
(No116) | pmet_HMR_9577 [cytosol] + 1.7361 prot_Q15208 [extracellular] -> ADP [cytosol] + phosphoprotein [cytosol] | several | - | STK38 | -

Subsystem: Isolated